One subsystem of SRR9275276.asm1 (Gibbons-Lab/2021_microbiome_course_data), a genome-scale metabolic model of an organism or community that the file does not name: 7 reactions and 4 genes.
The model file names no subsystems; reactions are grouped by the subsystem or pathway that their identifiers have in BiGG, VMH, KEGG or MetaCyc, so a group may be only a fragment of its pathway.

1. Adenosylcobinamide-phosphate synthase, EC 6.3.1.10
   Adenosyl-cobyric acid + 1-Aminopropan-2-ol + ATP => Adenosyl cobinamide + ADP + H+ + Phosphate  (cytosol)
   Genes: k141_63_60

2. Adenosylcobinamide-phosphate synthase, EC 6.3.1.10
   Adenosyl-cobyric acid + D-1-Aminopropan-2-ol O-phosphate + ATP => Adenosyl cobinamide phosphate + ADP + H+ + Phosphate  (cytosol)
   Genes: k141_63_60

3. Hydroxymethylpyrimidine kinase (CTP)
   4-Amino-5-hydroxymethyl-2-methylpyrimidine + CTP => 4-Amino-2-methyl-5-phosphomethylpyrimidine + CDP + H+  (cytosol)
   Genes: k141_57_63

4. Hydroxymethylpyrimidine kinase (UTP)
   4-Amino-5-hydroxymethyl-2-methylpyrimidine + UTP => 4-Amino-2-methyl-5-phosphomethylpyrimidine + H+ + UDP  (cytosol)
   Genes: k141_57_63

5. Hydroxymethylpyrimidine kinase (GTP)
   4-Amino-5-hydroxymethyl-2-methylpyrimidine + GTP => 4-Amino-2-methyl-5-phosphomethylpyrimidine + GDP + H+  (cytosol)
   Genes: k141_57_63

6. 5,10-methylenetetrahydrofolate reductase (FADH2), EC 1.7.99.5
   FADH2 + H+ + 5,10-Methylenetetrahydrofolate => 5-Methyltetrahydrofolate + FAD  (cytosol)
   Genes: k141_23_85

7. Phosphopantothenate-cysteine ligase, EC 6.3.2.5
   D-4'-Phosphopantothenate + CTP + L-Cysteine => N-((R)-4-Phosphopantothenoyl)-L-cysteine + CDP + H+ + Phosphate  (cytosol)
   Genes: k141_63_23

Genes: k141_63_60, k141_57_63, k141_23_85, k141_63_23

Subsystem: Vitamins and Cofactor Biosynthesis